# RNA polymerase - Haemophilus influenzae PittEE (nontypeable)
KEGG pathway hip03020
Organism: Haemophilus influenzae PittEE (nontypeable) (Prokaryotes > Bacteria > other Gammaproteobacteria > Haemophilus)
The steps and any description are KEGG's general ones. This genome's genes are matched to them by orthology.
Class: Genetic Information Processing > Transcription

## Genes
- rpoB (CGSHiEE_00425): DNA-directed RNA polymerase subunit beta [K03043; EC 2.7.7.6]
- CGSHiEE_00430: DNA-directed RNA polymerase subunit beta' [K03046; EC 2.7.7.6]
- CGSHiEE_08050: DNA-directed RNA polymerase subunit alpha [K03040; EC 2.7.7.6]
- CGSHiEE_03325: DNA-directed RNA polymerase omega subunit [K03060; EC 2.7.7.6]
